One subsystem of all_models_refined (auz107/DS_Lab), a genome-scale metabolic model of Helicobacter pylori: 9 reactions and 6 genes.

reaction | equation | compartment | EC | gene rule | PMID
glucose-6-phosphate dehydrogenase | D-Glucose 6-phosphate + Nicotinamide adenine dinucleotide -> 6-phospho-D-glucono-1,5-lactone + H+ + Nicotinamide adenine dinucleotide - reduced | cytosol | 1.1.1.363, 1.1.1.388 | - | -
_6-phosphogluconolactonase | 6-phospho-D-glucono-1,5-lactone + H2O -> 6-Phospho-D-gluconate + H+ | cytosol | 3.1.1.31 | HP1102 | -
phosphogluconate dehydrogenase | 6-Phospho-D-gluconate + Nicotinamide adenine dinucleotide phosphate -> CO2 + Nicotinamide adenine dinucleotide phosphate - reduced + D-Ribulose 5-phosphate | cytosol | 1.1.1.351, 1.1.1.44 | - | -
ribulose 5-phosphate 3-epimerase | D-Ribulose 5-phosphate <-> D-Xylulose 5-phosphate | cytosol | 5.1.3.1 | HP1386 | -
transketolase | alpha-D-Ribose 5-phosphate + D-Xylulose 5-phosphate <-> Glyceraldehyde 3-phosphate + Sedoheptulose 7-phosphate | cytosol | 2.2.1.1 | HP1088 | -
transaldolase | Glyceraldehyde 3-phosphate + Sedoheptulose 7-phosphate <-> D-Erythrose 4-phosphate + D-Fructose 6-phosphate | cytosol | 2.2.1.2 | HP1495 | -
transketolase | D-Erythrose 4-phosphate + D-Xylulose 5-phosphate <-> D-Fructose 6-phosphate + Glyceraldehyde 3-phosphate | cytosol | 2.2.1.1 | HP1088 | -
ribose-5-phosphate isomerase | alpha-D-Ribose 5-phosphate <-> D-Ribulose 5-phosphate | cytosol | 5.3.1.6 | HP0574 | -
glucose 6-phosphate dehydrogenase | D-Glucose 6-phosphate + Nicotinamide adenine dinucleotide phosphate -> 6-phospho-D-glucono-1,5-lactone + H+ + Nicotinamide adenine dinucleotide phosphate - reduced | cytosol | - | HP1101 | -

Genes: HP1101, HP1102, HP1386, HP0574, HP1495, HP1088

Subsystem: Pentose-Phosphate-Pathway